A KEGG organism pathway
Organism: Neorhizobium galegae bv. orientalis HAMBI 540 (Prokaryotes > Bacteria > Alphaproteobacteria > Neorhizobium)
The steps and any description are KEGG's general ones. This genome's genes are matched to them by orthology.

Reaction sequence 1 (genes listed for only part of it):
1. L-Tryptophan => L-Formylkynurenine. L-Tryptophan + Oxygen <=> L-Formylkynurenine (R00678, EC 1.13.11.11). Catalysed by tryptophan 2,3-dioxygenase: RG540_PA00250.
2. L-Formylkynurenine => L-Kynurenine. L-Formylkynurenine + H2O <=> Formate + L-Kynurenine (R01959, EC 3.5.1.9). Catalysed by arylformamidase: RG540_CH42140.
3. L-Kynurenine => 3-Hydroxy-L-kynurenine. Reaction R01960. No gene is listed for this step.
4. 3-Hydroxy-L-kynurenine => 3-Hydroxyanthranilate. 3-Hydroxy-L-kynurenine + H2O <=> 3-Hydroxyanthranilate + L-Alanine (R02668, EC 3.7.1.3). Catalysed by kynureninase: RG540_CH39670.
5. 3-Hydroxyanthranilate => 2-Amino-3-carboxymuconate semialdehyde. Reaction R02665. No gene is listed for this step.
6. 2-Amino-3-carboxymuconate semialdehyde => 2-Aminomuconate semialdehyde. 2-Amino-3-carboxymuconate semialdehyde <=> 2-Aminomuconate semialdehyde + CO2 (R04323, EC 4.1.1.45). Catalysed by aminocarboxymuconate-semialdehyde decarboxylase: RG540_CH26980.
7. 2-Aminomuconate semialdehyde => 2-Aminomuconate. Reaction R03889. No gene is listed for this step.

Further reactions:
  3-Hydroxyanthranilate => Cinnavalininate. 2 3-Hydroxyanthranilate + 4 Oxygen <=> Cinnavalininate + 2 Superoxide + 2 Hydrogen peroxide + 2 H+ (R02670, EC 1.11.1.21). Catalysed by catalase-peroxidase: RG540_PA03050.
  Indole-3-acetaldehyde => Indole-3-acetate. Indole-3-acetaldehyde + NAD+ + H2O <=> Indole-3-acetate + NADH + H+ (R02678, EC 1.2.1.3). Catalysed by aldehyde dehydrogenase (NAD+): RG540_PA08390, RG540_CH19430, RG540_CH28640.
  (Indol-3-yl)acetamide => Indole-3-acetate. (Indol-3-yl)acetamide + H2O <=> Indole-3-acetate + Ammonia (R03096, EC 3.5.1.4). Catalysed by amidase: RG540_CH32770.
  3-Indoleacetonitrile => Indole-3-acetate. 3-Indoleacetonitrile + 2 H2O <=> Indole-3-acetate + Ammonia (R03093, EC 3.5.5.1). Catalysed by nitrilase: RG540_PA10980.
  3-Indoleacetonitrile => (Indol-3-yl)acetamide. (Indol-3-yl)acetamide <=> 3-Indoleacetonitrile + H2O (R04020, EC 4.2.1.84). Catalysed by nitrile hydratase subunit alpha: RG540_CH21180; nitrile hydratase subunit beta: RG540_CH21170.
  L-Formylkynurenine => Formylanthranilate. L-Formylkynurenine + H2O <=> Formylanthranilate + L-Alanine (R03936, EC 3.7.1.3). Catalysed by kynureninase: RG540_CH39670.
  Formylanthranilate => Anthranilate. Formylanthranilate + H2O <=> Formate + Anthranilate (R00988, EC 3.5.1.9). Catalysed by arylformamidase: RG540_CH42140.
  L-Kynurenine => Anthranilate. L-Kynurenine + H2O <=> Anthranilate + L-Alanine (R00987, EC 3.7.1.3). Catalysed by kynureninase: RG540_CH39670.
  3-Hydroxykynurenamine => 4,8-Dihydroxyquinoline. 3-Hydroxykynurenamine + Oxygen <=> 4,8-Dihydroxyquinoline + Ammonia + Hydrogen peroxide (R04907, EC 1.4.3.4). Catalysed by monoamine oxidase: RG540_PA03170.
  2-Oxoadipate => Glutaryl-CoA. 2-Oxoadipate + CoA + NAD+ <=> Glutaryl-CoA + CO2 + NADH + H+ (R01933, EC 1.2.1.-). Catalysed by dihydrolipoyl dehydrogenase: RG540_CH28870, RG540_CH36650, RG540_CH16020; 2-oxoglutarate dehydrogenase E2 component (dihydrolipoamide succinyltransferase): RG540_CH36690.
  Glutaryl-CoA => Crotonoyl-CoA. Glutaryl-CoA + Electron-transferring flavoprotein <=> Crotonoyl-CoA + Reduced electron-transferring flavoprotein + CO2 (R02488, EC 1.3.8.6). Catalysed by glutaryl-CoA dehydrogenase: RG540_CH32790.
  Crotonoyl-CoA => (S)-3-Hydroxybutanoyl-CoA. (S)-3-Hydroxybutanoyl-CoA <=> Crotonoyl-CoA + H2O (R03026, EC 4.2.1.17). Catalysed by enoyl-CoA hydratase: RG540_CH45370; 3-hydroxyacyl-CoA dehydrogenase / enoyl-CoA hydratase / 3-hydroxybutyryl-CoA epimerase: RG540_PA04880.
  (S)-3-Hydroxybutanoyl-CoA => Acetoacetyl-CoA. (S)-3-Hydroxybutanoyl-CoA + NAD+ <=> Acetoacetyl-CoA + NADH + H+ (R01975, EC 1.1.1.35). Catalysed by 3-hydroxyacyl-CoA dehydrogenase / enoyl-CoA hydratase / 3-hydroxybutyryl-CoA epimerase: RG540_PA04880.
  Acetoacetyl-CoA => Acetyl-CoA. 2 Acetyl-CoA <=> CoA + Acetoacetyl-CoA (R00238, EC 2.3.1.9). Catalysed by acetyl-CoA C-acetyltransferase: RG540_PA04860, RG540_CH38330, RG540_CH22780, RG540_CH37980.
  5-Hydroxy-N-formylkynurenine => 5-Hydroxykynurenine. 5-Hydroxy-N-formylkynurenine + H2O <=> 5-Hydroxykynurenine + Formate (R04911, EC 3.5.1.9). Catalysed by arylformamidase: RG540_CH42140.
  5-Hydroxykynurenamine => 4,6-Dihydroxyquinoline. 5-Hydroxykynurenamine + H2O + Oxygen <=> 4,6-Dihydroxyquinoline + Ammonia + Hydrogen peroxide + H2O (R04908, EC 1.4.3.4). Catalysed by monoamine oxidase: RG540_PA03170.
  Serotonin => 5-Hydroxyindoleacetaldehyde. Serotonin + H2O + Oxygen <=> 5-Hydroxyindoleacetaldehyde + Ammonia + Hydrogen peroxide (R02908, EC 1.4.3.4). Catalysed by monoamine oxidase: RG540_PA03170.
  5-Hydroxyindoleacetaldehyde => 5-Hydroxyindoleacetate. 5-Hydroxyindoleacetaldehyde + NAD+ + H2O <=> 5-Hydroxyindoleacetate + H+ + NADH (R04903, EC 1.2.1.3). Catalysed by aldehyde dehydrogenase (NAD+): RG540_PA08390, RG540_CH19430, RG540_CH28640.
  Tryptamine => Indole-3-acetaldehyde. Tryptamine + H2O + Oxygen <=> Indole-3-acetaldehyde + Ammonia + Hydrogen peroxide (R02173, EC 1.4.3.4). Catalysed by monoamine oxidase: RG540_PA03170.

Name of this pathway: Tryptophan metabolism - Neorhizobium galegae bv. orientalis HAMBI 540
KEGG pathway ngg00380
Class: Metabolism > Amino acid metabolism
